Cardiolipin Biosynthesis CL(15:0/i-15:0/18:0/21:0) (SMP0300921)

Organism: Mus musculus
Category: Metabolite Pathway / Metabolic

Summary
Cardiolipin (CL) is an important component of the inner mitochondrial membrane where it constitutes about 20% of the total lipid composition. It is essential for the optimal function of numerous enzymes that are involved in mitochondrial energy metabolism (Wikipedia). Cardiolipin biosynthesis occurs mainly in the mitochondria, but there also exists an alternative synthesis route for CDP-diacylglycerol that takes place in the endoplasmic reticulum. This second route may supplement this pathway. All membrane-localized enzymes are coloured dark green in the image. First, dihydroxyacetone phosphate (or glycerone phosphate) from glycolysis is used by the cytosolic enzyme glycerol-3-phosphate dehydrogenase [NAD(+)] to synthesize sn-glycerol 3-phosphate. Second, the mitochondrial outer membrane enzyme glycerol-3-phosphate acyltransferase esterifies an acyl-group to the sn-1 position of sn-glycerol 3-phosphate to form 1-acyl-sn-glycerol 3-phosphate (lysophosphatidic acid or LPA). Third, the enzyme 1-acyl-sn-glycerol-3-phosphate acyltransferase converts LPA into phosphatidic acid (PA or 1,2-diacyl-sn-glycerol 3-phosphate) by esterifying an acyl-group to the sn-2 position of the glycerol backbone. PA is then transferred to the inner mitochondrial membrane to continue cardiolipin synthesis. Fourth, magnesium-dependent phosphatidate cytidylyltransferase catalyzes the conversion of PA into CDP-diacylglycerol. Fifth, CDP-diacylglycerol--glycerol-3-phosphate 3-phosphatidyltransferase synthesizes phosphatidylglycerophosphate (PGP). Sixth, phosphatidylglycerophosphatase and protein-tyrosine phosphatase dephosphorylates PGP to form phosphatidylglycerol (PG). Last, cardiolipin synthase catalyzes the synthesis of cardiolipin by transferring a phosphatidyl group from a second CDP-diacylglycerol to PG. It requires a divalent metal cation cofactor.

References
PMID 3027100, PMID 3755721, PMID 3015943, PMID 1721057, PMID 16682971, PMID 16141072